AGORA2 Helicobacter pylori R055a: Beta-alanine metabolism
Organism: Helicobacter pylori R055a
3 reactions and 4 genes.
Reactions are grouped by the subsystem they have in other AGORA2 strains.

1. Aminobutyraldehyde Dehydrogenase, EC 1.2.1.-, 1.2.1.19, 1.2.1.3
   4-Aminobutanal + H2O + NAD+ → 4-Aminobutanoate + 2 H+ + NADH  (cytoplasm)
   Genes: WP_000860870.1 or OUQ_RS08965

2. Aspartate 1-Decarboxylase, EC 4.1.1.11, 4.1.1.15
   L-aspartate + H+ → beta-alanine + CO2  (cytoplasm)
   Genes: 1145117.3.208.peg

3. beta-Alanyl-N(pai)-methyl-L-histidine hydrolase
   Anserine + H2O ⇌ 3-Methylhistidine + beta-alanine  (cytoplasm)
   Genes: OUQ_RS05805

Genes: WP_000860870.1, OUQ_RS08965, 1145117.3.208.peg, OUQ_RS05805